EMBL GEMs Clostridium scindens ATCC 35704: Reactions with no subsystem
Organism: Clostridium scindens ATCC 35704
13 reactions and 11 genes.

1. 2-hydroxyhepta-2,4-diene-1,7-dioate isomerase (HHDDI_1)
   2-Hydroxyhepta-2-4-dienedioate <-> 2-Oxohept-3-ene-1,7-dioate  (cytosol)

2. Acetohydroxy acid isomeroreductase (KARA1i), EC 1.1.1.86
   (S)-2-Acetolactate + H+ + NADPH -> (R)-2,3-Dihydroxy-3-methylbutanoate + NADP+  (cytosol)
   Genes: ilvC [WP_004605945_1]

3. NADH oxidase (NOX), EC 1.6.3.3
   H+ + NADH + O2 -> Hydrogen peroxide + NAD+  (cytosol)
   Genes: WP_004605910.1 and HDCHBGLK_RS01800 [WP_004605911_1]

4. Phosphoglycerate mutase (PGM_1), EC 5.4.2.12
   3-Phospho-D-glycerate <-> D-Glycerate 2-phosphate  (cytosol)
   Genes: gpmI [WP_004606772_1] or WP_082210518.1

5. SCYSSL (SCYSSL_1)
   2 Reduced glutathione + S-Sulfo-L-cysteine <-> L-Cysteine + Oxidized glutathione + H+ + Sulfite  (cytosol)

6. Cysteine lyase (nadph) (CYSLY3)
   L-Cysteine + H+ + NADPH -> L-Alanine + Hydrogen sulfide + NADP+  (cytosol)
   Genes: HDCHBGLK_RS02720 [WP_004607316_1]

7. Biomass reaction (Growth)
   0.000215957 10-Formyltetrahydrofolate + 0.497466 L-Alanine + 0.000215957 S-Adenosyl-L-methionine + 0.286451 L-Arginine + 0.233442 L-Asparagine + 0.233442 L-Aspartate + 52.4155 ATP + 0.00504062 Calcium + 0.00504062 Chloride + 0.000557809 CoA + 9.68419e-05 Co2+ + 0.129292 CTP + 0.000686609 Cu2+ + 0.0886878 L-Cysteine + 0.0253397 DATP + 0.0261638 DCTP + 0.0261638 DGTP + 0.0253397 DTTP + 0.000215957 FAD + 0.00650293 Fe2+ + 0.00756142 Fe3+ + 0.254849 L-Glutamine + 0.254849 L-Glutamate + 0.59329 Glycine + 0.208303 GTP + 47.0666 H2O + 0.0917461 L-Histidine + 0.281354 L-Isoleucine + 0.189029 Potassium + 0.436303 L-Leucine + 0.332324 L-Lysine + 0.148832 L-Methionine + 0.00840103 Magnesium + 0.000215957 5,10-Methylenetetrahydrofolate + 0.000669178 Mn2+ + 9.68419e-05 Menaquinol 8 + 0.00177318 NAD+ + 0.000432883 NADP+ + 0.179414 L-Phenylalanine + 0.214074 L-Proline + 0.000215957 Pyridoxal 5'-phosphate + 0.000215957 Riboflavin + 0.208977 L-Serine + 0.004201 Sulfate + 0.000215957 5,6,7,8-Tetrahydrofolate + 0.000215957 Thiamine diphosphate + 0.245675 L-Threonine + 0.0550478 L-Tryptophan + 0.133541 L-Tyrosine + 0.0968419 Undecaprenyl-diphospho-N-acetylmuramoyl-(N-acetylglucosamine)-L-ala-D-glu-meso-2,6-diaminopimeloyl-D-ala-D-ala + 0.139553 UTP + 0.409798 L-Valine + 0.000330231 Zinc -> 52.2462 ADP + 52.2462 H+ + 52.242 Phosphate + 0.749462 Diphosphate  (cytosol)

8. Acetaldehyde:ferredoxin oxidoreductase (AOR_CL)
   Acetaldehyde + H2O + Ferredoxin (oxidized form 4:2) -> Acetate + 3 H+ + Ferredoxin (reduced form 4:2)  (cytosol)
   Genes: HDCHBGLK_RS09635 [WP_004608133_1]

9. Ferredoxin : nadp reductase (FRNDPR2r_1)
   H+ + NADH + 2 NADP+ + Ferredoxin (reduced form 4:2) -> NAD+ + 2 NADPH + Ferredoxin (oxidized form 4:2)  (cytosol)
   Genes: gltA [WP_004606151_1]

10. Oxygen Independent coproporphyrinogen-III oxidase (CPPPGOAN2_1)
   2 S-Adenosyl-L-methionine + Coproporphyrinogen III + 2 NADPH + 2 Ferredoxin (oxidized form 4:2) -> 2 CO2 + 2 5'-Deoxyadenosine + 2 H+ + 2 L-Methionine + 2 NADP+ + Protoporphyrinogen IX + 2 Ferredoxin (reduced form 4:2)  (cytosol)
   Genes: hemW [WP_004606993_1]

11. Pyruvate synthase (POR_2)
   CoA + Pyruvate + Ferredoxin (oxidized form 4:2) <-> Acetyl-CoA + CO2 + H+ + Ferredoxin (reduced form 4:2)  (cytosol)
   Genes: nifJ [WP_004606825_1]

12. LL-diaminopimelate aminotransferase (DAPNH4T), EC 2.6.1.83
   LL-2,6-Diaminoheptanedioate + 2-Oxoglutarate -> L-Glutamate + H+ + H2O + 2,3,4,5-Tetrahydrodipicolinate  (cytosol)
   Genes: HDCHBGLK_RS08355 [WP_004608509_1]

13. Succinyldiaminopimelate transaminase (SDPTAi), EC 2.6.1.17
   L-Glutamate + N-Succinyl-2-L-amino-6-oxoheptanedioate -> 2-Oxoglutarate + N-Succinyl-LL-2,6-diaminoheptanedioate  (cytosol)